gluconeogenesis I in an organism or community that the file does not name
Subsystem of bin_169 (David-Lee86/min-com-choc), a genome-scale metabolic model of an organism or community that the file does not name. It holds 13 reactions and 26 genes.

- α-D-glucose 6-phosphate ⇌ β-D-fructofuranose 6-phosphate in the cytosol. beta-D-Glucose 6-phosphate ketol-isomerase, encoded by bin_169_contig60_2648_4051_-.
- 2-phospho-D-glycerate ⇌ phosphoenolpyruvate + H2O in the cytosol. 2-Phospho-D-glycerate hydro-lyase, no gene assigned.
- oxaloacetate + ATP ⇌ CO2 + phosphoenolpyruvate + ADP in the cytosol. ATP:oxaloacetate carboxy-lyase (transphosphorylating), encoded by (bin_169_contig48_82332_83951_+) or (bin_169_contig18_62654_63529_+) or (bin_169_contig56_20168_21535_-).
- H2O + pyruvate + ATP ⇌ 2 H+ + phosphate + phosphoenolpyruvate + AMP in the cytosol. ATP:pyruvate,water phosphotransferase, encoded by bin_169_contig73_28156_30543_+.
- β-D-fructofuranose 1,6-bisphosphate ⇌ glycerone phosphate + D-glyceraldehyde 3-phosphate in the cytosol. 1,6-Diphosphofructose aldolase, encoded by (bin_169_contig53_82629_83666_-) or (bin_169_contig3_19501_19689_+) or (bin_169_contig32_32580_33308_-) or (bin_169_contig74_42253_43113_+) or (bin_169_contig22_31333_32172_-) or (bin_169_contig3_18827_19492_+) or (bin_169_contig40_9260_10120_-).
- D-glyceraldehyde 3-phosphate ⇌ glycerone phosphate in the cytosol. D-Glyceraldehyde-3-phosphate ketol-isomerase, encoded by (bin_169_contig6_80792_81559_-) or (bin_169_contig22_104630_105403_-).
- D-glyceraldehyde 3-phosphate + phosphate + NAD+ ⇌ H+ + 3-phospho-D-glyceroyl phosphate + NADH in the cytosol. D-Glyceraldehyde-3-phosphate:NAD+ oxidoreductase(phosphorylating), encoded by (bin_169_contig69_73743_74756_+) or (bin_169_contig53_84981_86000_-) or (bin_169_contig70_8487_9485_-).
- 3-phospho-D-glycerate + ATP ⇌ 3-phospho-D-glyceroyl phosphate + ADP in the cytosol. ATP:3-phospho-D-glycerate 1-phosphotransferase, encoded by bin_169_contig53_83796_84929_-.
- (S)-malate + NADP+ → pyruvate + CO2 + NADPH in the cytosol. (S)-Malate:NADP+ oxidoreductase(oxaloacetate-decarboxylating), encoded by (bin_169_contig34_36730_39315_+) or (bin_169_contig75_9988_11685_+) or (bin_169_contig11_8032_8670_+).
- (S)-malate + NAD+ → pyruvate + CO2 + NADH in the cytosol. (S)-Malate:NADP+ oxidoreductase(oxaloacetate-decarboxylating), encoded by (bin_169_contig34_36730_39315_+) or (bin_169_contig75_9988_11685_+) or (bin_169_contig11_8032_8670_+).
- (S)-malate + NAD+ ⇌ oxaloacetate + NADH + H+ in the cytosol. (S)-malate:NAD+ oxidoreductase, encoded by bin_169_contig64_36726_37253_-.
- β-D-fructofuranose 1,6-bisphosphate + H2O → β-D-fructofuranose 6-phosphate + phosphate in the cytosol. D-fructose 1,6-diphosphatase, encoded by (bin_169_contig30_2561_3658_-) or (bin_169_contig6_84599_85609_-).
- 2-phospho-D-glycerate ⇌ 3-phospho-D-glycerate in the cytosol. phosphoglycerate mutase, encoded by (bin_169_contig55_43374_44126_+) or (bin_169_contig13_95587_96234_+).

Genes: bin_169_contig60_2648_4051_-, bin_169_contig48_82332_83951_+, bin_169_contig18_62654_63529_+, bin_169_contig56_20168_21535_-, bin_169_contig53_82629_83666_-, bin_169_contig3_19501_19689_+, bin_169_contig32_32580_33308_-, bin_169_contig74_42253_43113_+, bin_169_contig22_31333_32172_-, bin_169_contig3_18827_19492_+, bin_169_contig40_9260_10120_-, bin_169_contig34_36730_39315_+, bin_169_contig75_9988_11685_+, bin_169_contig11_8032_8670_+, bin_169_contig64_36726_37253_-, bin_169_contig30_2561_3658_-, bin_169_contig6_84599_85609_-, bin_169_contig73_28156_30543_+, bin_169_contig69_73743_74756_+, bin_169_contig53_84981_86000_-, bin_169_contig70_8487_9485_-, bin_169_contig53_83796_84929_-, bin_169_contig6_80792_81559_-, bin_169_contig22_104630_105403_-, bin_169_contig55_43374_44126_+, bin_169_contig13_95587_96234_+